One subsystem of unknown_taxon_SEED_model (freiburgermsu/CommScores), a genome-scale metabolic model of an organism or community that the file does not name: 25 reactions and 47 genes.
The model file names no subsystems; reactions are grouped by the subsystem or pathway that their identifiers have in BiGG, VMH, KEGG or MetaCyc, so a group may be only a fragment of its pathway.

1. ATP:D-ribulose 5-phosphotransferase, EC 2.7.1.16, 2.7.1.47
   ATP + D-Ribulose -> ADP + H+ + D-Ribulose5-phosphate  (cytosol)
   Genes: EL_S16_assembly.RAST.CDS.1942 or EL_S16_assembly.RAST.CDS.1942_mRNA

2. 5-Dehydro-4-deoxy-D-glucuronate ketol-isomerase, EC 5.3.1.17
   5-Dehydro-4-deoxy-D-glucuronate <-> 2,5-Diketo-3-deoxy-D-gluconate  (cytosol)
   Genes: EL_S16_assembly.RAST.CDS.1480 or EL_S16_assembly.RAST.CDS.1480_mRNA

3. 2-Dehydro-3-deoxy-D-gluconate:NAD+ 5-oxidoreductase, EC 1.1.1.125, 1.1.1.127
   NAD + 2-keto-3-deoxygluconate <-> NADH + H+ + 2,5-Diketo-3-deoxy-D-gluconate  (cytosol)
   Genes: EL_S16_assembly.RAST.CDS.1479

4. L Arabinose aldose ketose isomerase, EC 5.3.1.4
   L-Arabinose <-> L-Ribulose  (cytosol)
   Genes: EL_S16_assembly.RAST.CDS.1941 or EL_S16_assembly.RAST.CDS.1941_mRNA

5. ATP:L-ribulose 5-phosphotransferase, EC 2.7.1.16
   ATP + L-Ribulose -> ADP + H+ + L-ribulose-5-phosphate  (cytosol)
   Genes: EL_S16_assembly.RAST.CDS.1942 or EL_S16_assembly.RAST.CDS.1942_mRNA

6. L-ribulose-5-phosphate 4-epimerase, EC 5.1.3.4
   L-ribulose-5-phosphate <-> D-Xylulose5-phosphate  (cytosol)
   Genes: EL_S16_assembly.RAST.CDS.1940 or EL_S16_assembly.RAST.CDS.1940_mRNA

7. L-ribulose-5-phosphate 3-epimerase, EC 5.-.-.-, 5.1.3.1, 5.1.3.22
   L-ribulose-5-phosphate <-> L-Xylulose 5-phosphate  (cytosol)
   Genes: (EL_S16_assembly.RAST.CDS.1025 or EL_S16_assembly.RAST.CDS.1025_mRNA) or (EL_S16_assembly.RAST.CDS.3250 or EL_S16_assembly.RAST.CDS.3250_mRNA)

8. D xylose aldose ketose isomerase, EC 5.3.1.5
   Xylose <-> D-Lyxulose  (cytosol)
   Genes: EL_S16_assembly.RAST.CDS.3233

9. ATP:D-xylulose 5-phosphotransferase, EC 2.7.1.17
   ATP + D-Lyxulose -> ADP + H+ + D-Xylulose5-phosphate  (cytosol)
   Genes: EL_S16_assembly.RAST.CDS.3232 or EL_S16_assembly.RAST.CDS.3232_mRNA

10. UTP:alpha-D-glucose-1-phosphate uridylyltransferase, EC 2.7.7.9
   UTP + Glucose-1-phosphate -> PPi + UDP-glucose  (cytosol)
   Genes: EL_S16_assembly.RAST.CDS.3640 or EL_S16_assembly.RAST.CDS.3640_mRNA or EL_S16_assembly.RAST.CDS.851 or EL_S16_assembly.RAST.CDS.851_mRNA

11. UDP glucose NAD plus 6 oxidoreductase, EC 1.1.1.22
   H2O + 2 NAD + UDP-glucose <-> 2 NADH + 3 H+ + UDPglucuronate  (cytosol)
   Genes: EL_S16_assembly.RAST.CDS.4308 or EL_S16_assembly.RAST.CDS.4308_mRNA

12. 3-Dehydro-L-gulonate:NADP+ 2-oxidoreductase, EC 1.1.1.130
   NADP + 3-Dehydro-L-gulonate <-> NADPH + H+ + 2,3-Dioxo-L-gulonate  (cytosol)
   Genes: EL_S16_assembly.RAST.CDS.3243 or EL_S16_assembly.RAST.CDS.3243_mRNA

13. 3-Dehydro-L-gulonate:NAD+ 2-oxidoreductase, EC 1.1.1.130
   NAD + 3-Dehydro-L-gulonate <-> NADH + H+ + 2,3-Dioxo-L-gulonate  (cytosol)
   Genes: EL_S16_assembly.RAST.CDS.3243 or EL_S16_assembly.RAST.CDS.3243_mRNA

14. ATP:3-dehydro-L-gulonate 6-phosphotransferase, EC 2.7.1.53
   ATP + 3-Dehydro-L-gulonate -> ADP + H+ + 3-keto-L-gulonate-6-phosphate  (cytosol)
   Genes: EL_S16_assembly.RAST.CDS.3248 or EL_S16_assembly.RAST.CDS.3248_mRNA

15. 3-dehydro-L-gulonate-6-phosphate carboxy-lyase, EC 4.1.1.85
   H+ + 3-keto-L-gulonate-6-phosphate -> CO2 + L-Xylulose 5-phosphate  (cytosol)
   Genes: (EL_S16_assembly.RAST.CDS.3249 or EL_S16_assembly.RAST.CDS.3249_mRNA) or (EL_S16_assembly.RAST.CDS.1026 or EL_S16_assembly.RAST.CDS.1026_mRNA)

16. D Galacturonate aldose ketose isomerase, EC 5.3.1.12
   D-Galacturonate <-> D-Tagaturonate  (cytosol)
   Genes: EL_S16_assembly.RAST.CDS.2131 or EL_S16_assembly.RAST.CDS.2131_mRNA

17. D-Altronate:NAD+ 3-oxidoreductase, EC 1.1.1.58
   NAD + D-Altronate <-> NADH + H+ + D-Tagaturonate  (cytosol)
   Genes: EL_S16_assembly.RAST.CDS.3290 or EL_S16_assembly.RAST.CDS.3290_mRNA

18. D-Galacturonate aldose-ketose-isomerase, EC 5.3.1.12
   galacturonate <-> D-Tagaturonate  (cytosol)
   Genes: EL_S16_assembly.RAST.CDS.2131 or EL_S16_assembly.RAST.CDS.2131_mRNA

19. ATP L xylulose 1 phosphotransferase, EC 2.7.1.5
   ATP + L-Lyxulose -> ADP + H+ + L-Xylulose 1-phosphate  (cytosol)
   Genes: EL_S16_assembly.RAST.CDS.2883 or EL_S16_assembly.RAST.CDS.2883_mRNA

20. D altronate hydro lyase 2 dehydro 3 deoxy D gluconate forming, EC 4.2.1.7
   D-Altronate -> H2O + 2-keto-3-deoxygluconate  (cytosol)
   Genes: EL_S16_assembly.RAST.CDS.2130 or EL_S16_assembly.RAST.CDS.2130_mRNA

21. ATP:L-xylulose 5-phosphotransferase, EC 2.7.1.53
   ATP + L-Lyxulose -> ADP + H+ + L-Xylulose 5-phosphate  (cytosol)
   Genes: EL_S16_assembly.RAST.CDS.3248 or EL_S16_assembly.RAST.CDS.3248_mRNA

22. D-Mannonate:NAD+ 5-oxidoreductase, EC 1.1.1.57
   NAD + D-Mannonate <-> NADH + H+ + D-Fructuronate  (cytosol)
   Genes: EL_S16_assembly.RAST.CDS.2525 or EL_S16_assembly.RAST.CDS.2525_mRNA or EL_S16_assembly.RAST.CDS.3267 or EL_S16_assembly.RAST.CDS.3267_mRNA

23. D glucuronate aldose ketose isomerase, EC 5.3.1.12
   Glucuronate <-> D-Fructuronate  (cytosol)
   Genes: EL_S16_assembly.RAST.CDS.2131 or EL_S16_assembly.RAST.CDS.2131_mRNA

24. D-mannonate hydro-lyase, EC 4.2.1.8
   D-Mannonate -> H2O + 2-keto-3-deoxygluconate  (cytosol)
   Genes: EL_S16_assembly.RAST.CDS.2526 or EL_S16_assembly.RAST.CDS.2526_mRNA or EL_S16_assembly.RAST.CDS.346 or EL_S16_assembly.RAST.CDS.346_mRNA

25. L lyxose aldose ketose isomerase, EC 5.3.1.-
   L-Lyxulose <-> L-Lyxose  (cytosol)
   Genes: EL_S16_assembly.RAST.CDS.2882

Genes: EL_S16_assembly.RAST.CDS.4308, EL_S16_assembly.RAST.CDS.4308_mRNA, EL_S16_assembly.RAST.CDS.3232, EL_S16_assembly.RAST.CDS.3232_mRNA, EL_S16_assembly.RAST.CDS.1940, EL_S16_assembly.RAST.CDS.1940_mRNA, EL_S16_assembly.RAST.CDS.1942, EL_S16_assembly.RAST.CDS.1942_mRNA, EL_S16_assembly.RAST.CDS.1480, EL_S16_assembly.RAST.CDS.1480_mRNA, EL_S16_assembly.RAST.CDS.1941, EL_S16_assembly.RAST.CDS.1941_mRNA, EL_S16_assembly.RAST.CDS.3233, EL_S16_assembly.RAST.CDS.3640, EL_S16_assembly.RAST.CDS.3640_mRNA, EL_S16_assembly.RAST.CDS.851, EL_S16_assembly.RAST.CDS.851_mRNA, EL_S16_assembly.RAST.CDS.3249, EL_S16_assembly.RAST.CDS.3249_mRNA, EL_S16_assembly.RAST.CDS.1026, EL_S16_assembly.RAST.CDS.1026_mRNA, EL_S16_assembly.RAST.CDS.3243, EL_S16_assembly.RAST.CDS.3243_mRNA, EL_S16_assembly.RAST.CDS.1479, EL_S16_assembly.RAST.CDS.3248, EL_S16_assembly.RAST.CDS.3248_mRNA, EL_S16_assembly.RAST.CDS.2131, EL_S16_assembly.RAST.CDS.2131_mRNA, EL_S16_assembly.RAST.CDS.3290, EL_S16_assembly.RAST.CDS.3290_mRNA, EL_S16_assembly.RAST.CDS.2883, EL_S16_assembly.RAST.CDS.2883_mRNA, EL_S16_assembly.RAST.CDS.1025, EL_S16_assembly.RAST.CDS.1025_mRNA, EL_S16_assembly.RAST.CDS.3250, EL_S16_assembly.RAST.CDS.3250_mRNA, EL_S16_assembly.RAST.CDS.2130, EL_S16_assembly.RAST.CDS.2130_mRNA, EL_S16_assembly.RAST.CDS.2525, EL_S16_assembly.RAST.CDS.2525_mRNA, EL_S16_assembly.RAST.CDS.3267, EL_S16_assembly.RAST.CDS.3267_mRNA, EL_S16_assembly.RAST.CDS.2526, EL_S16_assembly.RAST.CDS.2526_mRNA, EL_S16_assembly.RAST.CDS.346, EL_S16_assembly.RAST.CDS.346_mRNA, EL_S16_assembly.RAST.CDS.2882

Subsystem: Pentose and glucuronate interconversions